Glutamate metabolism in Prevotella brevis ATCC 19188
Subsystem of EMBL GEMs Prevotella brevis ATCC 19188, a genome-scale metabolic model of Prevotella brevis ATCC 19188. It holds 5 reactions and 6 genes.
The model file names no subsystems; reactions are grouped by the subsystem or pathway that their identifiers have in BiGG, VMH, KEGG or MetaCyc, so a group may be only a fragment of its pathway.

1. Glutaminase (GLUNpp), EC 6.3.5.5
   L-Glutamine + H2O → L-Glutamate + Ammonium  (periplasm)
   Genes: WP_027455394.1

2. Glutamine synthetase (GLNS), EC 6.3.1.2
   ATP + L-Glutamate + Ammonium → ADP + L-Glutamine + H+ + Phosphate  (cytosol)
   Genes: WP_027454807.1

3. Glutamate synthase (NADPH) (GLUSy), EC 1.4.1.13
   2-Oxoglutarate + L-Glutamine + H+ + NADPH → 2 L-Glutamate + NADP+  (cytosol)
   Genes: WP_027454405.1 and WP_027454406.1

4. Glutamate dehydrogenase  NAD (GLUDxi), EC 1.4.1.4
   L-Glutamate + H2O + NAD+ → 2-Oxoglutarate + H+ + NADH + Ammonium  (cytosol)
   Genes: WP_027450262.1

5. Glutamate dehydrogenase (NADP) (GLUDy), EC 1.4.1.4
   L-Glutamate + H2O + NADP+ ⇌ 2-Oxoglutarate + H+ + NADPH + Ammonium  (cytosol)
   Genes: WP_027449181.1 or WP_027450262.1

Genes: WP_027454807.1, WP_027450262.1, WP_027449181.1, WP_027455394.1, WP_027454405.1, WP_027454406.1